coenzyme A biosynthesis III (archaea) in Thalassiosira pseudonana
Subsystem of 16bestgem Thalassiosira pseudonana, a genome-scale metabolic model of Thalassiosira pseudonana. It holds 3 reactions and 8 genes.

- (R)-4'-phosphopantothenate + L-cysteine + CTP -> (R)-4'-phosphopantothenoyl-L-cysteine + diphosphate + CMP + H+ in the cytosol. phosphopantothenate-cysteine ligase, encoded by THAPSDRAFT_15545.
- H+ + (R)-4'-phosphopantothenoyl-L-cysteine -> 4'-phosphopantetheine + CO2 in the cytosol. N-[(R)-4'-Phosphopantothenoyl]-L-cysteine carboxy-lyase, encoded by (THAPSDRAFT_262514) or (THAPSDRAFT_39225) or (THAPS_13647).
- H+ + 4'-phosphopantetheine + ATP -> 3'-dephospho-CoA + diphosphate in the cytosol. ATP:pantetheine-4'-phosphate adenylyltransferase, encoded by (THAPSDRAFT_33228) or (THAPS_35328) or (THAPSDRAFT_6416) or (THAPSDRAFT_6200).

Genes: THAPSDRAFT_262514, THAPSDRAFT_39225, THAPS_13647, THAPSDRAFT_15545, THAPSDRAFT_33228, THAPS_35328, THAPSDRAFT_6416, THAPSDRAFT_6200